Streptomycin biosynthesis in Pseudothermotoga lettingae TMO
Subsystem of KBase model GCF_000017865.1, a genome-scale metabolic model of Pseudothermotoga lettingae TMO. It holds 7 reactions and 7 genes.
The model file names no subsystems; reactions are grouped by the subsystem or pathway that their identifiers have in BiGG, VMH, KEGG or MetaCyc, so a group may be only a fragment of its pathway.

reaction | equation | compartment | EC | gene rule | PMID
rxn01675_c0: dTTP:alpha-D-glucose-1-phosphate thymidylyltransferase | Glucose-1-phosphate + TTP ⇌ PPi + dTDPglucose | cytosol | 2.7.7.24 | TLET_RS01560 | -
rxn01997_c0: dTDPglucose 4,6-hydro-lyase | dTDPglucose → H2O + dTDP-4-oxo-6-deoxy-D-glucose | cytosol | 4.2.1.46 | TLET_RS01315 | -
rxn02000_c0: dTDP-4-dehydro-6-deoxy-D-glucose 3,5-epimerase | dTDP-4-oxo-6-deoxy-D-glucose → dTDP-4-oxo-L-rhamnose | cytosol | 5.1.3.13 | - | -
rxn02003_c0: dTDP-6-deoxy-L-mannose:NADP+ 4-oxidoreductase | NADPH + H+ + dTDP-4-oxo-L-rhamnose → NADP + dTDP-rhamnose | cytosol | 1.1.1.133 | - | -
rxn00883_c0: 1D-myo-Inositol 3-phosphate phosphohydrolase | H2O + Inositol 3-phosphate → Phosphate + L-Inositol | cytosol | 3.1.3.25 | TLET_RS08940 and TLET_RS10520 | -
rxn00879_c0: myo-Inositol:NAD+ 2-oxidoreductase | NAD + L-Inositol ⇌ NADH + H+ + 2-Inosose | cytosol | 1.1.1.18 | TLET_RS07445 and TLET_RS02010 | -
rxn00216_c0: ATP:D-glucose 6-phosphotransferase | ATP + D-Glucose ⇌ ADP + H+ + D-glucose-6-phosphate | cytosol | 2.7.1.1, 2.7.1.2 | TLET_RS03115 | -

Genes: TLET_RS01315, TLET_RS07445, TLET_RS02010, TLET_RS01560, TLET_RS08940, TLET_RS10520, TLET_RS03115